One subsystem of AGORA2 Staphylococcus aureus subsp aureus CIG1213, a genome-scale metabolic model of Staphylococcus aureus subsp aureus CIG1213, version 2.01: 11 reactions and 3 genes.

1. Cobinamide adenyltransferase, EC 2.5.1.17
   ATP + Cobinamide + H+ <=> Adenosyl cobinamide + triphosphate(5-)  (cytosol)

2. Adenosyl cobinamide kinase, EC 2.7.1.156
   Adenosyl cobinamide + ATP => Adenosyl cobinamide phosphate + ADP + H+  (cytosol)

3. Adenosyl cobinamide phosphate guanyltransferase, EC 2.7.1.156
   Adenosyl cobinamide phosphate + GTP + H+ => Adenosine-GDP-cobinamide + Diphosphate  (cytosol)

4. Adenosylcobalamin 5-phosphate synthase, EC 3.1.3.73
   Adenosine-GDP-cobinamide + N1-(alpha-D-ribosyl)-5,6-dimethylbenzimidazole => Adenosylcobalamin + GMP + H+  (cytosol)

5. cob(I)alamin adenosyltransferase, EC 2.5.1.17
   ATP + Cob(I)alamin + H+ <=> Adenosylcobalamin + triphosphate(5-)  (cytosol)

6. Oxygen Independent coproporphyrinogen-III oxidase, EC 1.3.99.22
   2 S-Adenosyl-L-methionine + Coproporphyrinogen III => 2 CO2 + 2 5-Deoxyadenosine + 2 L-methionine + Protoporphyrinogen IX  (cytosol)

7. alpha-ribazole 5-phosphate phosphatase, EC 3.1.3.-
   N1-(5-Phospho-alpha-D-ribosyl)-5,6-dimethylbenzimidazole + H2O => phosphate + N1-(alpha-D-ribosyl)-5,6-dimethylbenzimidazole  (cytosol)

8. S adenosyl L methionine uroporphyrinogen III C methyltransferase
   S-Adenosyl-L-methionine + Uroporphyrinogen III <=> S-Adenosyl-L-homocysteine + H+ + Precorrin 1  (cytosol)
   Genes: DH37_RS05515

9. S adenosyl L methionine precorrin 1 C methyltransferase
   S-Adenosyl-L-methionine + Precorrin 1 <=> S-Adenosyl-L-homocysteine + dihydrosirohydrochlorin  (cytosol)
   Genes: DH37_RS05515

10. sirohydrochlorin dehydrogenase (NAD), EC 1.3.1.76, 2.1.1.107
   dihydrosirohydrochlorin + NAD+ => H+ + NADH + sirohydrochlorin  (cytosol)
   Genes: 931446.3.230_2.peg or 931446.3.444_1.peg

11. sirohydrochlorin ferrochelatase, EC 2.1.1.107, 1.3.1.76, 4.99.1.4
   Fe2+ + sirohydrochlorin => 3 H+ + Siroheme  (cytosol)

Subsystem: Vitamin B12 metabolism